Path2Models BMID000000141673: Vitamin B6 metabolism
Organism: Brucella abortus A13334
15 reactions and 6 genes.
The model assigns no subsystems; reactions are grouped by the KEGG pathway of their KEGG reaction, so a group may be only a fragment of its pathway. Arrows are two-way because the pipeline did not curate directions.

- H2O + pyridoxamine 5'-phosphate(1-) + dioxygen <-> NH4(+) + pyridoxal 5'-phosphate + hydrogen peroxide in the intracellular. Pyridoxamine-5'-phosphate:oxygen oxidoreductase (deaminating) (EC 1.4.3.5), encoded by BAA13334_I03260.
- H2O + dioxygen + pyridoxaminium(1+) <-> NH4(+) + hydrogen peroxide + pyridoxal in the intracellular. Pyridoxamine:oxygen oxidoreductase (deaminating) (EC 1.4.3.5), encoded by BAA13334_I03260.
- H(+) + pyridoxal 5'-phosphate + ADP <-> ATP + pyridoxal in the intracellular. ATP:pyridoxal 5'-phosphotransferase (EC 2.7.1.35), encoded by BAA13334_I01056.
- dioxygen + pyridoxine <-> hydrogen peroxide + pyridoxal in the intracellular. Pyridoxine:oxygen oxidoreductase (deaminating) (EC 1.1.3.12, 1.4.3.5), encoded by BAA13334_I03260.
- H(+) + pyridoxal + NADPH <-> pyridoxine + NADP(+) in the intracellular. Pyridoxine:NADP+ 4-oxidoreductase (EC 1.1.1.65), encoded by BAA13334_I03260.
- H(+) + pyridoxine 5'-phosphate(2-) + ADP <-> ATP + pyridoxine in the intracellular. ATP:pyridoxine 5'-phosphotransferase (EC 2.7.1.-, 2.7.1.35), encoded by BAA13334_I01056.
- H2O + pyridoxine 5'-phosphate(2-) <-> pyridoxine + phosphate in the intracellular. pyridoxine-5'-phosphate phosphohydrolase (EC 3.1.3.74), encoded by BAA13334_I01056.
- pyridoxal + phosphate <-> pyridoxal 5'-phosphate + H2O in the intracellular. pyridoxal-5'-phosphate phosphohydrolase (EC 3.1.3.74), encoded by BAA13334_I01056.
- dioxygen + pyridoxine 5'-phosphate(2-) <-> pyridoxal 5'-phosphate + hydrogen peroxide in the intracellular. Pyridoxine 5-phosphate:oxygen oxidoreductase (EC 1.4.3.5), encoded by BAA13334_I03260.
- H(+) + pyridoxamine 5'-phosphate(1-) + ADP <-> ATP + pyridoxaminium(1+) in the intracellular. ATP:pyridoxal 5'-phosphotransferase (EC 2.7.1.35), encoded by BAA13334_I01056.
- H2O + pyridoxamine 5'-phosphate(1-) <-> pyridoxaminium(1+) + phosphate in the intracellular. pyridoxamine-5'-phosphate phosphohydrolase (EC 3.1.3.74), encoded by BAA13334_I01056.
- 2 H(+) + NADH(2-) + (2S)-2-amino-3-oxo-4-(phosphonatooxy)butanoate <-> 4-(phosphonooxy)-L-threonine + NAD(+) in the intracellular. NAD-dependent threonine 4-phosphate dehydrogenase (EC 1.1.1.262), encoded by BAA13334_I02872.
- H2O + 4-(phosphonooxy)-L-threonine <-> 4-hydroxy-L-threonine + phosphate in the intracellular. O-Phospho-4-hydroxy-L-threonine phospho-lyase (adding water) (EC 4.2.3.1), encoded by BAA13334_I03153.
- 2-oxoglutarate + 4-(phosphonooxy)-L-threonine <-> (R)-3-hydroxy-2-oxo-4-(phosphonatoooxy)butanoate + L-glutamate in the intracellular. O-Phospho-4-hydroxy-L-threonine:2-oxoglutarate aminotransferase (EC 2.6.1.52), encoded by BAA13334_I01288.
- H(+) + 2 H2O + pyridoxine 5'-phosphate(2-) + phosphate <-> 3-ammonio-2-oxopropyl phosphate(1-) + 1-deoxy-D-xylulose 5-phosphate(2-) in the intracellular. pyridoxine 5'-phosphate synthase (EC 2.6.99.2), encoded by BAA13334_I01765.